Lipopolysaccharide biosynthesis in Staphylococcus intermedius
Subsystem of Staphylococcus_intermedius_ATCC_27335 (opencobra/cobratoolbox), a genome-scale metabolic model of Staphylococcus intermedius. It holds 3 reactions and 4 genes.

reaction | equation | compartment | EC | gene rule | PMID
GLCTR3: glucosyltransferase III (LPS core synthesis) | UDPglucose + glucosyl-galactosyl-glucosyl-inner core oligosaccharide lipid A → H+ + UDP + glucosyl-glucosyl-galactosyl-glucosyl-inner core oligosaccharide lipid A | cytosol | - | g.31991.CDS.1184 or g.31991.CDS.1360 | -
KDOCT2: 3-deoxy-manno-octulosonate cytidylyltransferase | CTP + 3-Deoxy-D-manno-2-octulosonate → Diphosphate + CMP-3-deoxy-D-manno-octulosonate | cytosol | 2.7.7.38 | g.31991.CDS.1221 | -
TDPDRRr: dTDP-4-dehydrorhamnose reductase, reversible | H+ + NADPH + dTDP-4-dehydro-6-deoxy-L-mannose(2-) ⇌ NADP+ + dTDP-L-rhamnose | cytosol | - | g.31991.CDS.66 or g.31991.CDS.66 | -